Cyanoamino acid metabolism in an organism that the file does not name
Subsystem of halo_keggmodel_10 (Halo-GEM), a genome-scale metabolic model of an organism that the file does not name. It holds 7 reactions and 6 genes.

1. L-Asparagine amidohydrolase (R00485), EC 3.5.1.1, 3.5.1.38, 3.5.5.4
   H2O + L-Asparagine <=> Ammonia + L-Aspartate  (system)
   Genes: g1054 or g3699
   Note: Included by getKEGGModelFromOrganism (using HMMs)

2. 5,10-Methylenetetrahydrofolate:glycine hydroxymethyltransferase (R00945), EC 2.1.2.1
   H2O + Glycine + 5,10-Methylenetetrahydrofolate <=> L-Serine + Tetrahydrofolate  (system)
   Genes: g0652 or g2359
   Note: Included by getKEGGModelFromOrganism (using HMMs)

3. (5-glutamyl)-peptide:amino-acid 5-glutamyltransferase (R03970), EC 2.3.2.2
   L-Glutamate + 3-Cyano-L-alanine => H2O + gamma-Glutamyl-beta-cyanoalanine  (system)
   Genes: g2260 or g2850
   Note: Included by getKEGGModelFromOrganism (using HMMs)

4. gamma-glutamyl-beta-aminopropiononitrile amidohydrolase (R03971), EC 2.3.2.2
   L-Glutamate + 3-Aminopropiononitrile => H2O + gamma-Glutamyl-beta-aminopropiononitrile  (system)
   Genes: g2260 or g2850
   Note: Included by getKEGGModelFromOrganism (using HMMs)

5. R10030, EC 1.14.14.41
   (E)-2-Methylbutanal oxime <=> (Z)-2-Methylbutanal oxime  (system)
   Note: Included by getKEGGModelFromOrganism (using HMMs). Spontaneous reaction

6. 2-methylpropanal-oxime cis-trans isomerase (R10034), EC 1.14.14.41
   (E)-2-Methylpropanal oxime <=> (Z)-2-Methylpropanal oxime  (system)
   Note: Included by getKEGGModelFromOrganism (using HMMs). Spontaneous reaction

7. R10041, EC 1.14.14.44
   (E)-Phenylacetaldoxime <=> (Z)-Phenylacetaldehyde oxime  (system)
   Note: Included by getKEGGModelFromOrganism (using HMMs). Spontaneous reaction